# De Novo Triacylglycerol Biosynthesis TG(16:0/18:3(6Z,9Z,12Z)/18:1(9Z)) (SMP0152000)

Organism: Bos taurus
Category: Metabolite Pathway / Metabolic
Propagated by homology from SMP0017979

## Summary
A triglyceride (TG, triacylglycerol, TAG, or triacylglyceride) is an ester derived from glycerol and three fatty acids. Triglycerides are the main constituents of body fat in humans and other animals, as well as vegetable fat. They are also present in the blood to enable the bidirectional transference of adipose fat and blood glucose from the liver, and are a major component of human skin oils. (Wikipedia) De novo biosynthesis of triglycerides is also known as the phosphatidic acid pathway, and it is mainly associated with the liver and adipose tissue. All membrane-localized enzymes are coloured dark green in the image. First, dihydroxyacetone phosphate (or glycerone phosphate) from glycolysis is used by the cytosolic enzyme glycerol-3-phosphate dehydrogenase [NAD(+)] to synthesize sn-glycerol 3-phosphate. Second, the mitochondrial outer membrane enzyme glycerol-3-phosphate acyltransferase esterifies an acyl-group to the sn-1 position of sn-glycerol 3-phosphate to form 1-acyl-sn-glycerol 3-phosphate (lysophosphatidic acid or LPA). The next three steps are localized to the endoplasmic reticulum membrane. The enzyme 1-acyl-sn-glycerol-3-phosphate acyltransferase converts LPA into phosphatidic acid (1,2-diacyl-sn-glycerol 3-phosphate) by esterifying an acyl-group to the sn-2 position of the glycerol backbone. Next, magnesium-dependent phosphatidate phosphatase catalyzes the conversion of phosphatidic acid into diacylglycerol. Last, the enzyme diacylglycerol O-acyltransferase synthesizes triacylglycerol from diacylglycerol and a fatty acyl-CoA.

## Reactions among these elements
1. Dihydroxyacetone phosphate + NADH => Glycerol 3-phosphate + NAD; catalysed by Glycerol-3-phosphate dehydrogenase [NAD(+)], cytoplasmic (GPD1)
2. LysoPA(16:0/0:0) + γ-Linolenoyl-CoA => Coenzyme A + PA(16:0/18:3(6Z,9Z,12Z)); catalysed by 1-Acyl-sn-glycerol-3-phosphate acyltransferase (AGPAT1)
3. PA(16:0/18:3(6Z,9Z,12Z)) + Water => DG(16:0/18:3(6Z,9Z,12Z)/0:0) + Phosphate; catalysed by Phosphatidate phosphatase
4. DG(16:0/18:3(6Z,9Z,12Z)/0:0) + Oleoyl-CoA => TG(16:0/18:3(6Z,9Z,12Z)/18:1(9Z)) + Coenzyme A; catalysed by Diacylglycerol O-acyltransferase

## Proteins
Glycerol-3-phosphate dehydrogenase [NAD(+)], cytoplasmic (GPD1, Q5EA88)

## Metabolites
Coenzyme A; DG(16:0/18:3(6Z,9Z,12Z)/0:0); Dihydroxyacetone phosphate; Glycerol 3-phosphate; Hydrogen Ion; LysoPA(16:0/0:0); NAD; NADH; Oleoyl-CoA; PA(16:0/18:3(6Z,9Z,12Z)); Phosphate; TG(16:0/18:3(6Z,9Z,12Z)/18:1(9Z)); Water; γ-Linolenoyl-CoA

## References
PMID 16305752, PMID 16276094, PMID 11860120, PMID 19393038, PMID 11827942, PMID 12077321